Pathway: Fatty acid degradation - Brucella melitensis bv. 3 Ether
KEGG pathway bmee00071
Organism: Brucella melitensis bv. 3 Ether (Prokaryotes > Bacteria > Alphaproteobacteria > Brucella)
Projected from a reference pathway through KEGG orthologs, so not all of it need apply to this organism.
Class: Metabolism > Lipid metabolism

beta-Oxidation (module M00087, partly present)
Step 1: Palmitoyl-CoA => trans-Hexadec-2-enoyl-CoA. Palmitoyl-CoA + FAD <=> trans-Hexadec-2-enoyl-CoA + FADH2 (R01279, EC 1.3.8.7). Catalysed by acyl-CoA dehydrogenase: DK62_2649.
Step 2: trans-Hexadec-2-enoyl-CoA <=> (S)-3-Hydroxyhexadecanoyl-CoA. (S)-3-Hydroxyhexadecanoyl-CoA <=> trans-Hexadec-2-enoyl-CoA + H2O (R04738, EC 4.2.1.17). Catalysed by enoyl-CoA hydratase: DK62_1403, DK62_2370, DK62_3173; 3-hydroxyacyl-CoA dehydrogenase / enoyl-CoA hydratase / 3-hydroxybutyryl-CoA epimerase: DK62_2654.
Step 3: (S)-3-Hydroxyhexadecanoyl-CoA <=> 3-Oxopalmitoyl-CoA. (S)-3-Hydroxyhexadecanoyl-CoA + NAD+ <=> 3-Oxopalmitoyl-CoA + NADH + H+ (R04737, EC 1.1.1.35). Catalysed by 3-hydroxyacyl-CoA dehydrogenase / enoyl-CoA hydratase / 3-hydroxybutyryl-CoA epimerase: DK62_2654.
Step 4: 3-Oxopalmitoyl-CoA <=> Tetradecanoyl-CoA + Acetyl-CoA. Reaction R03991. No gene is listed for this step.
Step 5: Tetradecanoyl-CoA => trans-Tetradec-2-enoyl-CoA. Tetradecanoyl-CoA + FAD <=> trans-Tetradec-2-enoyl-CoA + FADH2 (R03990, EC 1.3.8.7). Catalysed by acyl-CoA dehydrogenase: DK62_2649.
Step 6: trans-Tetradec-2-enoyl-CoA <=> (S)-3-Hydroxytetradecanoyl-CoA. (S)-3-Hydroxytetradecanoyl-CoA <=> trans-Tetradec-2-enoyl-CoA + H2O (R04740, EC 4.2.1.17). Catalysed by enoyl-CoA hydratase: DK62_1403, DK62_2370, DK62_3173; 3-hydroxyacyl-CoA dehydrogenase / enoyl-CoA hydratase / 3-hydroxybutyryl-CoA epimerase: DK62_2654.
Step 7: (S)-3-Hydroxytetradecanoyl-CoA <=> 3-Oxotetradecanoyl-CoA. (S)-3-Hydroxytetradecanoyl-CoA + NAD+ <=> 3-Oxotetradecanoyl-CoA + NADH (R04739, EC 1.1.1.35). Catalysed by 3-hydroxyacyl-CoA dehydrogenase / enoyl-CoA hydratase / 3-hydroxybutyryl-CoA epimerase: DK62_2654.
Step 8: 3-Oxotetradecanoyl-CoA <=> Lauroyl-CoA + Acetyl-CoA. Reaction R03858. No gene is listed for this step.
Step 9: Lauroyl-CoA => 2-trans-Dodecenoyl-CoA. Lauroyl-CoA + FAD <=> 2-trans-Dodecenoyl-CoA + FADH2 (R03857, EC 1.3.8.7). Catalysed by acyl-CoA dehydrogenase: DK62_2649.
Step 10: 2-trans-Dodecenoyl-CoA <=> (S)-3-Hydroxydodecanoyl-CoA. (S)-3-Hydroxydodecanoyl-CoA <=> 2-trans-Dodecenoyl-CoA + H2O (R04170, EC 4.2.1.17). Catalysed by enoyl-CoA hydratase: DK62_1403, DK62_2370, DK62_3173; 3-hydroxyacyl-CoA dehydrogenase / enoyl-CoA hydratase / 3-hydroxybutyryl-CoA epimerase: DK62_2654.
Step 11: (S)-3-Hydroxydodecanoyl-CoA <=> 3-Oxododecanoyl-CoA. (S)-3-Hydroxydodecanoyl-CoA + NAD+ <=> 3-Oxododecanoyl-CoA + NADH + H+ (R04741, EC 1.1.1.35). Catalysed by 3-hydroxyacyl-CoA dehydrogenase / enoyl-CoA hydratase / 3-hydroxybutyryl-CoA epimerase: DK62_2654.
Step 12: 3-Oxododecanoyl-CoA <=> Decanoyl-CoA + Acetyl-CoA. Reaction R04742. No gene is listed for this step.
Step 13: Decanoyl-CoA => trans-Dec-2-enoyl-CoA. Decanoyl-CoA + FAD <=> trans-Dec-2-enoyl-CoA + FADH2 (R04754, EC 1.3.8.7). Catalysed by acyl-CoA dehydrogenase: DK62_2649.
Step 14: trans-Dec-2-enoyl-CoA <=> (S)-Hydroxydecanoyl-CoA. (S)-Hydroxydecanoyl-CoA <=> trans-Dec-2-enoyl-CoA + H2O (R04744, EC 4.2.1.17). Catalysed by enoyl-CoA hydratase: DK62_1403, DK62_2370, DK62_3173; 3-hydroxyacyl-CoA dehydrogenase / enoyl-CoA hydratase / 3-hydroxybutyryl-CoA epimerase: DK62_2654.
Step 15: (S)-Hydroxydecanoyl-CoA <=> 3-Oxodecanoyl-CoA. Reaction R04743. No gene is listed for this step.
Step 16: 3-Oxodecanoyl-CoA <=> Octanoyl-CoA + Acetyl-CoA. Reaction R03778. No gene is listed for this step.
Step 17: Octanoyl-CoA => trans-Oct-2-enoyl-CoA. Octanoyl-CoA + FAD <=> trans-Oct-2-enoyl-CoA + FADH2 (R03777, EC 1.3.8.7). Catalysed by acyl-CoA dehydrogenase: DK62_2649.
Step 18: trans-Oct-2-enoyl-CoA <=> (S)-3-Hydroxyoctanoyl-CoA. (S)-3-Hydroxyoctanoyl-CoA <=> trans-Oct-2-enoyl-CoA + H2O (R04746, EC 4.2.1.17). Catalysed by enoyl-CoA hydratase: DK62_1403, DK62_2370, DK62_3173; 3-hydroxyacyl-CoA dehydrogenase / enoyl-CoA hydratase / 3-hydroxybutyryl-CoA epimerase: DK62_2654.
Step 19: (S)-3-Hydroxyoctanoyl-CoA <=> 3-Oxooctanoyl-CoA. (S)-3-Hydroxyoctanoyl-CoA + NAD+ <=> 3-Oxooctanoyl-CoA + NADH + H+ (R04745, EC 1.1.1.35). Catalysed by 3-hydroxyacyl-CoA dehydrogenase / enoyl-CoA hydratase / 3-hydroxybutyryl-CoA epimerase: DK62_2654.
Step 20: 3-Oxooctanoyl-CoA <=> Hexanoyl-CoA + Acetyl-CoA. Reaction R04747. No gene is listed for this step.
Step 21: Hexanoyl-CoA => trans-Hex-2-enoyl-CoA. Hexanoyl-CoA + FAD <=> trans-Hex-2-enoyl-CoA + FADH2 (R04751, EC 1.3.8.1, 1.3.8.7). Catalysed by butyryl-CoA dehydrogenase: DK62_2978; acyl-CoA dehydrogenase: DK62_2649.
Step 22: trans-Hex-2-enoyl-CoA <=> (S)-Hydroxyhexanoyl-CoA. (S)-Hydroxyhexanoyl-CoA <=> trans-Hex-2-enoyl-CoA + H2O (R04749, EC 4.2.1.17). Catalysed by enoyl-CoA hydratase: DK62_1403, DK62_2370, DK62_3173; 3-hydroxyacyl-CoA dehydrogenase / enoyl-CoA hydratase / 3-hydroxybutyryl-CoA epimerase: DK62_2654.
Step 23: (S)-Hydroxyhexanoyl-CoA <=> 3-Oxohexanoyl-CoA. (S)-Hydroxyhexanoyl-CoA + NAD+ <=> 3-Oxohexanoyl-CoA + NADH + H+ (R04748, EC 1.1.1.35). Catalysed by 3-hydroxyacyl-CoA dehydrogenase / enoyl-CoA hydratase / 3-hydroxybutyryl-CoA epimerase: DK62_2654.
Step 24: 3-Oxohexanoyl-CoA <=> Butanoyl-CoA + Acetyl-CoA. Acetyl-CoA + Butanoyl-CoA <=> CoA + 3-Oxohexanoyl-CoA (R01177, EC 2.3.1.9). Catalysed by acetyl-CoA C-acetyltransferase: phbA (DK62_1788), DK62_2653, DK62_2976.
Step 25: Butanoyl-CoA => Crotonoyl-CoA. Butanoyl-CoA + FAD <=> FADH2 + Crotonoyl-CoA (R01175, EC 1.3.8.1, 1.3.8.7). Catalysed by butyryl-CoA dehydrogenase: DK62_2978; acyl-CoA dehydrogenase: DK62_2649.
Step 26: Crotonoyl-CoA <=> (S)-3-Hydroxybutanoyl-CoA. (S)-3-Hydroxybutanoyl-CoA <=> Crotonoyl-CoA + H2O (R03026, EC 4.2.1.17). Catalysed by enoyl-CoA hydratase: DK62_1403, DK62_2370, DK62_3173; 3-hydroxyacyl-CoA dehydrogenase / enoyl-CoA hydratase / 3-hydroxybutyryl-CoA epimerase: DK62_2654.
Step 27: (S)-3-Hydroxybutanoyl-CoA <=> Acetoacetyl-CoA. (S)-3-Hydroxybutanoyl-CoA + NAD+ <=> Acetoacetyl-CoA + NADH + H+ (R01975, EC 1.1.1.35). Catalysed by 3-hydroxyacyl-CoA dehydrogenase / enoyl-CoA hydratase / 3-hydroxybutyryl-CoA epimerase: DK62_2654.
Step 28: Acetoacetyl-CoA <=> Acetyl-CoA. 2 Acetyl-CoA <=> CoA + Acetoacetyl-CoA (R00238, EC 2.3.1.9). Catalysed by acetyl-CoA C-acetyltransferase: phbA, DK62_2653, DK62_2976.

Further reactions
- Hexadecanoic acid <=> Palmitoyl-CoA. ATP + Hexadecanoic acid + CoA <=> AMP + Palmitoyl-CoA + Diphosphate (R01280, EC 6.2.1.3). Catalysed by long-chain-fatty-acid---CoA ligase: DK62_1092.
- (S)-3-Hydroxybutanoyl-CoA <=> (R)-3-Hydroxybutanoyl-CoA (R03276, EC 5.1.2.3). Catalysed by 3-hydroxyacyl-CoA dehydrogenase / enoyl-CoA hydratase / 3-hydroxybutyryl-CoA epimerase: DK62_2654.
- Glutaryl-CoA => Crotonoyl-CoA. Glutaryl-CoA + FAD <=> FADH2 + Crotonoyl-CoA + CO2 (R02487, EC 1.3.8.6). Catalysed by glutaryl-CoA dehydrogenase: DK62_337.
- Primary alcohol <=> Aldehyde. Primary alcohol + NAD+ <=> Aldehyde + NADH + H+ (R00623, EC 1.1.1.1). Catalysed by S-(hydroxymethyl)glutathione dehydrogenase / alcohol dehydrogenase: DK62_1280; alcohol dehydrogenase, propanol-preferring: DK62_1212, DK62_363.
- Aldehyde <=> Fatty acid. Aldehyde + NAD+ + H2O <=> Fatty acid + NADH + H+ (R00631, EC 1.2.1.3). Catalysed by aldehyde dehydrogenase (NAD+): DK62_2398, DK62_2439, aldA (DK62_2764).
- Oxidized rubredoxin => Reduced rubredoxin. 2 Reduced rubredoxin + NAD+ + H+ <=> 2 Oxidized rubredoxin + NADH (R02000, EC 1.18.1.3). Catalysed by 3-phenylpropionate/trans-cinnamate dioxygenase ferredoxin reductase component: thcD (DK62_2713).

Modules complete in this genome
- beta-Oxidation, acyl-CoA synthesis (M00086)
